Gut microbiome atlas model msp_1397c: Pentose phosphate pathway
Organism: Catabacter hongkongensis (metagenomic species pangenome msp_1397c)
7 reactions.
The model file names no subsystems; reactions are grouped by the subsystem or pathway that their identifiers have in BiGG, VMH, KEGG or MetaCyc, so a group may be only a fragment of its pathway.

1. ATP:D-ribose 5-phosphotransferase (rxn00772), EC 2.7.1.15
   ATP + D-Ribose -> ADP + ribose-5-phosphate  (cytosol)

2. ATP:D-ribose-5-phosphate pyrophosphotransferase (rxn00770), EC 2.7.6.1
   ATP + ribose-5-phosphate -> AMP + PRPP  (cytosol)

3. D-Ribose 1,5-phosphomutase (rxn00778), EC 5.4.2.2, 5.4.2.7
   Ribose 1-phosphate <-> ribose-5-phosphate  (cytosol)

4. 2-Deoxy-D-ribose-5-phosphate acetaldehyde-lyase (rxn00784), EC 4.1.2.4
   deoxyribose-5-phosphate <-> Acetaldehyde + Glyceraldehyde3-phosphate  (cytosol)

5. Sedoheptulose-7-phosphate:D-glyceraldehyde-3-phosphate (rxn01200), EC 2.2.1.1
   Glyceraldehyde3-phosphate + Sedoheptulose7-phosphate -> ribose-5-phosphate + D-Xylulose5-phosphate  (cytosol)

6. Deoxyribokinase (rxn01987), EC 2.7.1.15
   ADP + deoxyribose-5-phosphate <-> ATP + Thyminose  (cytosol)

7. glycerate kinase (rxn08647), EC 2.7.1.31
   ATP + Glycerate -> ADP + 2-Phospho-D-glycerate  (cytosol)